# Valine, leucine and isoleucine biosynthesis - Chlamydia trachomatis F/SW5
KEGG pathway cfw00290
Organism: Chlamydia trachomatis F/SW5 (Prokaryotes > Bacteria > Chlamydiota > Chlamydia)
The steps and any description are KEGG's general ones. This genome's genes are matched to them by orthology.
Class: Metabolism > Amino acid metabolism

Reactions:
  3-Methyl-2-oxobutanoic acid => L-Valine. L-Valine + H2O + NAD+ <=> 3-Methyl-2-oxobutanoic acid + Ammonia + NADH + H+ (R01434, EC 1.4.1.9). Catalysed by leucine dehydrogenase: ldh (FSW5_7851).
  (S)-3-Methyl-2-oxopentanoic acid => L-Isoleucine. L-Isoleucine + NAD+ + H2O <=> (S)-3-Methyl-2-oxopentanoic acid + Ammonia + NADH + H+ (R02196, EC 1.4.1.9). Catalysed by leucine dehydrogenase: ldh.
  L-Leucine <=> 4-Methyl-2-oxopentanoate. L-Leucine + H2O + NAD+ <=> 4-Methyl-2-oxopentanoate + Ammonia + NADH + H+ (R01088, EC 1.4.1.9). Catalysed by leucine dehydrogenase: ldh.

Compounds on the reference map, across all species:
Pyruvate; Acetyl-CoA; 2-Oxobutanoate; L-Leucine; 3-Methyl-2-oxobutanoic acid; L-Valine; L-Threonine; 4-Methyl-2-oxopentanoate; L-Isoleucine; (S)-3-Methyl-2-oxopentanoic acid; 2-Methylmaleate; alpha-Isopropylmalate; (R)-2-Methylmalate; 2-Isopropylmaleate; 3-Hydroxy-3-methyl-2-oxobutanoic acid; (2S)-2-Isopropyl-3-oxosuccinate; (R)-2,3-Dihydroxy-3-methylbutanoate; (2R,3S)-3-Isopropylmalate; (S)-2-Aceto-2-hydroxybutanoate; (R)-2,3-Dihydroxy-3-methylpentanoate; (S)-2-Acetolactate; D-erythro-3-Methylmalate; (R)-3-Hydroxy-3-methyl-2-oxopentanoate

Related pathways:
  Glycine, serine and threonine metabolism; Valine, leucine and isoleucine degradation; Pyruvate metabolism
